Pathway: Non-homologous end-joining - Streptomyces sp. 4F
KEGG pathway strf03450
Organism: Streptomyces sp. 4F (Prokaryotes > Bacteria > Actinomycetota > Streptomyces)
Derived from the reference map by orthology, which does not show that the pathway is active here.
Class: Genetic Information Processing > Replication and repair

Nonhomologous end joining (NHEJ) eliminates DNA double-strand breaks (DSBs) by direct ligation. NHEJ involves binding of the KU heterodimer to double-stranded DNA ends, recruitment of DNA-PKcs (MRX complex in yeast), processing of ends, and recruitment of the DNA ligase IV (LIG4)-XRCC4 complex, which brings about ligation. A recent study shows that bacteria accomplish NHEJ using just two proteins (Ku and DNA ligase), whereas eukaryotes require many factors. NHEJ repairs DSBs at all stages of the cell cycle, bringing about the ligation of two DNA DSBs without the need for sequence homology, and so is error-prone.

## Genes
  ASR50_24150: DNA repair protein [K10979]
  ASR50_04130: ATP-dependent DNA ligase [K01971; EC 6.5.1.1]
  ASR50_24145: ATP-dependent DNA ligase [K01971; EC 6.5.1.1]
  ASR50_29170: ATP-dependent DNA ligase [K01971; EC 6.5.1.1]
